KBase model GCF_000179035.2: Benzoate degradation
Organism: Mycoplasma suis str. Illinois
6 reactions.
The model file names no subsystems; reactions are grouped by the subsystem or pathway that their identifiers have in BiGG, VMH, KEGG or MetaCyc, so a group may be only a fragment of its pathway.

- 2 Pyruvate → Parapyruvate in the cytosol. 4-hydroxy-4-methyl-2-oxoglutarate pyruvate-lyase (pyruvate-forming) (EC 4.1.3.17), no gene assigned.
- Parapyruvate → H2O + 4-Methylene-2-oxoglutarate in the cytosol. rxn03442 (EC 4.2.1.-), no gene assigned.
- Formate + H+ + 4-Methylene-2-oxoglutarate → H2O + 4-Carboxy-2-hydroxymuconate semialdehyde in the cytosol. rxn11610 (EC 3.7.1.-), no gene assigned.
- H+ + 4-Carboxy-2-hydroxymuconate semialdehyde → O2 + Protocatechuate in the cytosol. Protocatechuate:oxygen 4,5-oxidoreductase (decyclizing) (EC 1.13.11.8), no gene assigned.
- H2O + NADP + Protocatechuate → NADPH + O2 + H+ + 4-Hydroxybenzoate in the cytosol. 4-hydroxybenzoate,NADPH:oxygen oxidoreductase (3-hydroxylating) (EC 1.14.13.2, 1.14.13.33), no gene assigned.
- H+ + Protocatechuate → CO2 + Catechol in the cytosol. 3,4-dihydroxybenzoate carboxy-lyase (catechol-forming) (EC 4.1.1.63), no gene assigned.